One subsystem of A. balhimycina genome-scale model (Fxe/biomodels), a genome-scale metabolic model of an organism or community that the file does not name: 43 reactions and 30 genes.

1. ribonucleoside-diphosphate reductase, EC 1.17.4.1
   ADP + RTHIO => DADP + OTHIO  (cytoplasm)
   Genes: Contig869.orf1

2. nucleoside-diphosphate kinase, EC 2.7.4.6
   ATP + DADP <=> ADP + DATP  (cytoplasm)
   Genes: Contig797.orf2

3. guanylate kinase, EC 2.7.4.8
   DATP + GMP <=> DADP + GDP  (cytoplasm)
   Genes: Contig1666.orf3

4. adenylate kinase, EC 2.7.4.3
   ADP + DADP <=> ATP + DAMP  (cytoplasm)
   Genes: Contig2146.orf10

5. deoxyadenosine kinase, EC 2.7.1.46
   ATP + DA <=> ADP + DAMP  (cytoplasm)
   Genes: G_0009

6. ribonucleoside-diphosphate reductase, EC 1.17.4.1
   GDP + RTHIO => DGDP + OTHIO  (cytoplasm)
   Genes: Contig869.orf1

7. nucleoside-diphosphate kinase, EC 2.7.4.6
   ATP + DGDP <=> ADP + DGTP  (cytoplasm)
   Genes: Contig797.orf2

8. guanylate kinase, EC 2.7.4.8
   ATP + DGMP <=> ADP + DGDP  (cytoplasm)
   Genes: Contig1666.orf3

9. amidophosphoribosyltransferase, EC 2.4.2.14
   GLN + PRPP => GLU + PPI + PRAM  (cytoplasm)
   Genes: Contig2126.orf8

10. phosphoribosylamine-glycine ligase, EC 6.3.4.13
   ATP + GLY + PRAM <=> ADP + GAR + PI  (cytoplasm)
   Genes: Contig1769.orf3

11. phosphoribosylglycinamide formyltransferase, EC 2.1.2.2
   FTHF + GAR => FGAR + THF  (cytoplasm)
   Genes: Contig2018.orf12

12. phosphoribosylformylglycinamidine synthase, EC 6.3.5.3
   ATP + FGAR + GLN => ADP + FGAM + GLU + PI  (cytoplasm)
   Genes: Contig1987.orf7

13. phosphoribosylformylglycinamidine cyclo-ligase, EC 6.3.3.1
   ATP + FGAM => ADP + AIR + PI  (cytoplasm)
   Genes: Contig2126.orf7

14. phosphoribosylaminoimidazole carboxylase, EC 4.1.1.21
   AIR + ATP + CO2 => ADP + CAIR + PI  (cytoplasm)
   Genes: Contig1940.orf8

15. phosphoribosylaminoimidazolesuccinocarboxamide synthase, EC 6.3.2.6
   ASP + ATP + CAIR <=> ADP + PI + SAICAR  (cytoplasm)
   Genes: Contig799.orf1

16. adenylosuccinate lyase, EC 4.3.2.2
   SAICAR <=> AICAR + FUM  (cytoplasm)
   Genes: Contig2020.orf8

17. adenylosuccinate lyase, EC 4.3.2.2
   ASUC <=> AMP + FUM  (cytoplasm)
   Genes: Contig2020.orf8

18. phosphoribosylaminoimidazolecarboxamide formyltransferase, EC 2.1.2.3
   AICAR + FTHF <=> PRFICA + THF  (cytoplasm)
   Genes: Contig2018.orf11

19. phosphoribosylaminoimidazolesuccinocarboxamide synthase, EC 6.3.2.6
   ASP + ATP + CAIR <=> ADP + PI + SAICAR  (cytoplasm)
   Genes: Contig2020.orf1

20. thymidine phosphorylase, EC 2.4.2.4
   AD + DR1P <=> DA + PI  (cytoplasm)
   Genes: Contig1355.orf2

21. adenosine deaminase, EC 3.5.4.4
   DA => DIN + NH3  (cytoplasm)
   Genes: Contig1654.orf4

22. adenosine deaminase, EC 3.5.4.4
   DA => DIN + NH3  (cytoplasm)
   Genes: Contig2087.orf11

23. hypoxanthine phosphoribosyltransferase, EC 2.4.2.8
   AD + PRPP <=> AMP + PPI  (cytoplasm)
   Genes: Contig2115.orf12

24. hypoxanthine phosphoribosyltransferase, EC 2.4.2.8
   GN + PRPP <=> GMP + PPI  (cytoplasm)
   Genes: Contig2115.orf12

25. guanylate kinase, EC 2.7.4.8
   ATP + GMP <=> ADP + GDP  (cytoplasm)
   Genes: Contig1666.orf3

26. hypoxanthine phosphoribosyltransferase, EC 2.4.2.8
   HYXN + PRPP <=> IMP + PPI  (cytoplasm)
   Genes: Contig2115.orf12

27. IMP dehydrogenase, EC 1.1.1.205
   IMP + NAD => NADH + XMP  (cytoplasm)
   Genes: G_0008

28. hypoxanthine phosphoribosyltransferase, EC 2.4.2.8
   PRPP + XAN <=> PPI + XMP  (cytoplasm)
   Genes: Contig2115.orf12

29. GMP synthase, EC 6.3.5.2
   ATP + GLN + XMP => AMP + GLU + GMP + PPI  (cytoplasm)
   Genes: Contig1459.orf3

30. adenylosuccinate synthase, EC 6.3.4.4
   ASP + GTP + IMP => ASUC + GDP + PI  (cytoplasm)
   Genes: Contig2076.orf3

31. adenylate kinase, EC 2.7.4.3
   AMP + ATP <=> 2 ADP  (cytoplasm)
   Genes: Contig2146.orf10

32. nucleoside-diphosphate kinase, EC 2.7.4.6
   ATP + GDP <=> ADP + GTP  (cytoplasm)
   Genes: Contig797.orf2

33. nucleoside-diphosphate kinase, EC 2.7.4.6
   ATP + IDP <=> ADP + ITP  (cytoplasm)
   Genes: Contig797.orf2

34. UreD urease, EC 3.5.1.5
   UREA => CO2 + 2 NH3  (cytoplasm)
   Genes: Contig1858.orf3

35. UreG urease, EC 3.5.1.5
   UREA => CO2 + 2 NH3  (cytoplasm)
   Genes: Contig1858.orf4

36. UreF urease, EC 3.5.1.5
   UREA => CO2 + 2 NH3  (cytoplasm)
   Genes: Contig1858.orf5

37. alpha subunit urease, EC 3.5.1.5
   UREA => CO2 + 2 NH3  (cytoplasm)
   Genes: Contig1858.orf6

38. Beta subunit urease, EC 3.5.1.5
   UREA => CO2 + 2 NH3  (cytoplasm)
   Genes: Contig1858.orf7

39. urease, EC 3.5.1.5
   UREA => CO2 + 2 NH3  (cytoplasm)
   Genes: Contig1858.orf8

40. allantoinase, EC 3.5.2.5
   ATN <=> ATT  (cytoplasm)
   Genes: Contig1377.orf3

41. purine-nucleoside phosphorylase, EC 2.4.2.1
   AD + R1P <=> ADN + PI  (cytoplasm)
   Genes: Contig1770.orf4

42. adenosine deaminase, EC 3.5.4.4
   ADN => INS + NH3  (cytoplasm)
   Genes: Contig1654.orf4

43. adenosine deaminase, EC 3.5.4.4
   ADN => INS + NH3  (cytoplasm)
   Genes: Contig2087.orf11

Genes: G_0008, Contig869.orf1, Contig2018.orf12, Contig2018.orf11, Contig2126.orf8, Contig1355.orf2, Contig2115.orf12, Contig2146.orf10, Contig797.orf2, Contig1666.orf3, Contig1858.orf3, Contig1858.orf4, Contig1858.orf5, Contig1858.orf6, Contig1858.orf7, Contig1858.orf8, Contig1377.orf3, Contig1654.orf4, Contig2087.orf11, Contig1940.orf8, Contig2020.orf8, Contig799.orf1, Contig2020.orf1, Contig2126.orf7, Contig1769.orf3, Contig2076.orf3, Contig1459.orf3, Contig1987.orf7, G_0009, Contig1770.orf4

Subsystem: Purine metabolism